EMBL GEMs Muribaculum intestinale YL27: Transport, Inner Membrane
Organism: Muribaculum intestinale YL27
95 reactions and 20 genes.
The model file names no subsystems; reactions are grouped by the subsystem or pathway that their identifiers have in BiGG, VMH, KEGG or MetaCyc, so a group may be only a fragment of its pathway.

reaction | equation | compartment | EC | gene rule | PMID
2AGPA120tipp: 2-Acyl-sn-glycero-3-phosphatidate (n-C12:0) transporter via facilitated diffusion (periplasm) | 2-dodecanoyl-sn-glycerol 3-phosphate [periplasm] => 2-dodecanoyl-sn-glycerol 3-phosphate [cytosol] | several | - | - | -
2AGPA140tipp: 2-Acyl-sn-glycero-3-phosphatidate (n-C14:0) transporter via facilitated diffusion (periplasm) | 2-tetradecanoyl-sn-glycerol 3-phosphate [periplasm] => 2-tetradecanoyl-sn-glycerol 3-phosphate [cytosol] | several | - | - | -
2AGPA141tipp: 2-Acyl-sn-glycero-3-phosphatidate (n-C14:1) transporter via facilitated diffusion (periplasm) | 2-tetradec-7-enoyl-sn-glycerol 3-phosphate [periplasm] => 2-tetradec-7-enoyl-sn-glycerol 3-phosphate [cytosol] | several | - | - | -
2AGPA161tipp: 2-Acyl-sn-glycero-3-phosphatidate (n-C16:1) transporter via facilitated diffusion (periplasm) | 2-hexadec-9-enoyl-sn-glycerol 3-phosphate [periplasm] => 2-hexadec-9-enoyl-sn-glycerol 3-phosphate [cytosol] | several | - | - | -
2AGPA180tipp: 2-Acyl-sn-glycero-3-phosphatidate (n-C18:0) transporter via facilitated diffusion (periplasm) | 2-octadecanoyl-sn-glycerol 3-phosphate [periplasm] => 2-octadecanoyl-sn-glycerol 3-phosphate [cytosol] | several | - | - | -
2AGPE120tipp: 2-Acyl-sn-glycero-3-phosphoethanolamine (n-C12:0) transporter via facilitated diffusion (periplasm) | 2-Acyl-sn-glycero-3-phosphoethanolamine (n-C12:0) [periplasm] => 2-Acyl-sn-glycero-3-phosphoethanolamine (n-C12:0) [cytosol] | several | - | - | -
2AGPE140tipp: 2-Acyl-sn-glycero-3-phosphoethanolamine (n-C14:0) transporter via facilitated diffusion (periplasm) | 2-Acyl-sn-glycero-3-phosphoethanolamine (n-C14:0) [periplasm] => 2-Acyl-sn-glycero-3-phosphoethanolamine (n-C14:0) [cytosol] | several | - | - | -
2AGPE141tipp: 2-Acyl-sn-glycero-3-phosphoethanolamine (n-C14:1) transporter via facilitated diffusion (periplasm) | 2-Acyl-sn-glycero-3-phosphoethanolamine (n-C14:1) [periplasm] => 2-Acyl-sn-glycero-3-phosphoethanolamine (n-C14:1) [cytosol] | several | - | - | -
2AGPE160tipp: 2-Acyl-sn-glycero-3-phosphoethanolamine (n-C16:0) transporter via facilitated diffusion (periplasm) | 2-Acyl-sn-glycero-3-phosphoethanolamine (n-C16:0) [periplasm] => 2-Acyl-sn-glycero-3-phosphoethanolamine (n-C16:0) [cytosol] | several | - | - | -
2AGPE161tipp: 2-Acyl-sn-glycero-3-phosphoethanolamine (n-C16:1) transporter via facilitated diffusion (periplasm) | 2-Acyl-sn-glycero-3-phosphoethanolamine (n-C16:1) [periplasm] => 2-Acyl-sn-glycero-3-phosphoethanolamine (n-C16:1) [cytosol] | several | - | - | -
2AGPE180tipp: 2-Acyl-sn-glycero-3-phosphoethanolamine (n-C18:0) transporter via facilitated diffusion (periplasm) | 2-Acyl-sn-glycero-3-phosphoethanolamine (n-C18:0) [periplasm] => 2-Acyl-sn-glycero-3-phosphoethanolamine (n-C18:0) [cytosol] | several | - | - | -
2AGPE181tipp: 2-Acyl-sn-glycero-3-phosphoethanolamine (n-C18:1) transporter via facilitated diffusion (periplasm) | 2-Acyl-sn-glycero-3-phosphoethanolamine (n-C18:1) [periplasm] => 2-Acyl-sn-glycero-3-phosphoethanolamine (n-C18:1) [cytosol] | several | - | - | -
2AGPG120tipp: 2-Acyl-sn-glycero-3-phosphoglycerol (n-C12:0) transporter via facilitated diffusion (periplasm) | 2-Acyl-sn-glycero-3-phosphoglycerol (n-C12:0) [periplasm] => 2-Acyl-sn-glycero-3-phosphoglycerol (n-C12:0) [cytosol] | several | - | - | -
2AGPG140tipp: 2-Acyl-sn-glycero-3-phosphoglycerol (n-C14:0) transporter via facilitated diffusion (periplasm) | 2-Acyl-sn-glycero-3-phosphoglycerol (n-C14:0) [periplasm] => 2-Acyl-sn-glycero-3-phosphoglycerol (n-C14:0) [cytosol] | several | - | - | -
2AGPG141tipp: 2-Acyl-sn-glycero-3-phosphoglycerol (n-C14:1) transporter via facilitated diffusion (periplasm) | 2-Acyl-sn-glycero-3-phosphoglycerol (n-C14:1) [periplasm] => 2-Acyl-sn-glycero-3-phosphoglycerol (n-C14:1) [cytosol] | several | - | - | -
2AGPG160tipp: 2-Acyl-sn-glycero-3-phosphoglycerol (n-C16:0) transporter via facilitated diffusion (periplasm) | 2-Acyl-sn-glycero-3-phosphoglycerol (n-C16:0) [periplasm] => 2-Acyl-sn-glycero-3-phosphoglycerol (n-C16:0) [cytosol] | several | - | - | -
2AGPG161tipp: 2-Acyl-sn-glycero-3-phosphoglycerol (n-C16:1) transporter via facilitated diffusion (periplasm) | 2-Acyl-sn-glycero-3-phosphoglycerol (n-C16:1) [periplasm] => 2-Acyl-sn-glycero-3-phosphoglycerol (n-C16:1) [cytosol] | several | - | - | -
2AGPG180tipp: 2-Acyl-sn-glycero-3-phosphoglycerol (n-C18:0) transporter via facilitated diffusion (periplasm) | 2-Acyl-sn-glycero-3-phosphoglycerol (n-C18:0) [periplasm] => 2-Acyl-sn-glycero-3-phosphoglycerol (n-C18:0) [cytosol] | several | - | - | -
2AGPG181tipp: 2-Acyl-sn-glycero-3-phosphoglycerol (n-C18:1) transporter via facilitated diffusion (periplasm) | 2-Acyl-sn-glycero-3-phosphoglycerol (n-C18:1) [periplasm] => 2-Acyl-sn-glycero-3-phosphoglycerol (n-C18:1) [cytosol] | several | - | - | -
ADNt2pp: Adenosine transport in via proton symport (periplasm) | Adenosine [periplasm] + H+ [periplasm] <=> Adenosine [cytosol] + H+ [cytosol] | several | - | A4V02_RS08295 [WP_068961013_1] | -
ALAALAabcpp: D-alanyl-D-alanine (DalaDala) transport via ABC system (periplasm) | ATP [cytosol] + H2O [cytosol] + D-Alanyl-D-alanine [periplasm] => ADP [cytosol] + D-Alanyl-D-alanine [cytosol] + H+ [cytosol] + Phosphate [cytosol] | several | - | - | -
ASPt2_3pp: L-asparate transport via proton symport (3 H) (periplasm) | L-Aspartate [periplasm] + 3 H+ [periplasm] => L-Aspartate [cytosol] + 3 H+ [cytosol] | several | - | - | -
CO2tpp: CO2 transporter via diffusion (periplasm) | CO2 [periplasm] <=> CO2 [cytosol] | several | - | none (spontaneous) | -
CYStpp: L-cysteine export via facilitated transport | L-Cysteine [cytosol] => L-Cysteine [periplasm] | several | - | WP_068962004.1 | -
CYTDt2pp: Cytidine transport in via proton symport (periplasm) | Cytidine [periplasm] + H+ [periplasm] <=> Cytidine [cytosol] + H+ [cytosol] | several | - | A4V02_RS08295 [WP_068961013_1] | -
DADNt2pp: Deoxyadenosine transport in via proton symport (periplasm) | Deoxyadenosine [periplasm] + H+ [periplasm] => Deoxyadenosine [cytosol] + H+ [cytosol] | several | - | A4V02_RS08295 [WP_068961013_1] | -
DALAt2pp: D-alanine transport in via proton symport (periplasm) | D-Alanine [periplasm] + H+ [periplasm] => D-Alanine [cytosol] + H+ [cytosol] | several | - | - | -
DCYTt2pp: Deoxycytidine transport in via proton symport (periplasm) | Deoxycytidine [periplasm] + H+ [periplasm] => Deoxycytidine [cytosol] + H+ [cytosol] | several | - | A4V02_RS08295 [WP_068961013_1] | -
DGSNt2pp: Deoxyguanosine transport in via proton symport (periplasm) | Deoxyguanosine [periplasm] + H+ [periplasm] => Deoxyguanosine [cytosol] + H+ [cytosol] | several | - | A4V02_RS08295 [WP_068961013_1] | -
DINSt2pp: Deoxyinosine transport in via proton symport (periplasm) | Deoxyinosine [periplasm] + H+ [periplasm] => Deoxyinosine [cytosol] + H+ [cytosol] | several | - | A4V02_RS08295 [WP_068961013_1] | -
DRIBtpp: Deoxy D ribose transport via proton symport periplasm | H+ [periplasm] + Deoxyribose [periplasm] <=> H+ [cytosol] + Deoxyribose [cytosol] | several | - | fucP [WP_068960521_1] | -
DURIt2pp: Deoxyuridine transport in via proton symport (periplasm) | Deoxyuridine [periplasm] + H+ [periplasm] => Deoxyuridine [cytosol] + H+ [cytosol] | several | - | A4V02_RS08295 [WP_068961013_1] | -
ETOHtrpp: Ethanol reversible transport via diffusion (periplasm) | Ethanol [periplasm] <=> Ethanol [cytosol] | several | - | none (spontaneous) | -
FACOAL50It2pp: Fatty-acid--CoA ligase (isovalerate transport via vectoral Co-A coupling) | ATP [cytosol] + CoA [cytosol] + H+ [periplasm] + 3-Methylbutanoic acid [periplasm] => AMP [cytosol] + H+ [cytosol] + Diphosphate [cytosol] + Isovaleryl-CoA [cytosol] | several | - | - | -
FE3Gabcpp: Iron (III) transport via ABC system (GTP) (periplasm) | GTP [cytosol] + H2O [cytosol] + Fe3+ [periplasm] => Fe3+ [cytosol] + GDP [cytosol] + H+ [cytosol] + Phosphate [cytosol] | several | - | - | -
FEENTERtpp: Enterochelin transport (secretion) | Enterochelin [cytosol] + H+ [periplasm] => H+ [cytosol] + Enterochelin [periplasm] | several | - | - | -
FUCtpp: L-fucose transport via proton symport (periplasm) | L-Fucose [periplasm] + H+ [periplasm] <=> L-Fucose [cytosol] + H+ [cytosol] | several | - | fucP [WP_068960521_1] | -
GALURt2rpp: D-galacturonate transport via proton symport, reversible (periplasm) | D-Galacturonate [periplasm] + H+ [periplasm] <=> D-Galacturonate [cytosol] + H+ [cytosol] | several | - | A4V02_RS03115 [WP_068960185_1] or A4V02_RS10510 [WP_068961367_1] | -
GLCURt2rpp: D-glucuronate transport via proton symport, reversible (periplasm) | D-Glucuronate [periplasm] + H+ [periplasm] <=> D-Glucuronate [cytosol] + H+ [cytosol] | several | - | A4V02_RS03115 [WP_068960185_1] or A4V02_RS10510 [WP_068961367_1] | -
GLUt4pp: Na+/glutamate symport (periplasm) | L-Glutamate [periplasm] + Sodium [periplasm] => L-Glutamate [cytosol] + Sodium [cytosol] | several | - | - | -
GLYC3Pt6pp: Glycerol-3-phosphate : phosphate antiporter (periplasm) | Phosphate [cytosol] + Glycerol 3-phosphate [periplasm] => Glycerol 3-phosphate [cytosol] + Phosphate [periplasm] | several | - | A4V02_RS13295 [WP_068961852_1] | -
GLYCAt2rpp: D-glycerate transport via proton symport, reversible (periplasm) | (R)-Glycerate [periplasm] + H+ [periplasm] <=> (R)-Glycerate [cytosol] + H+ [cytosol] | several | - | A4V02_RS01695 [WP_068959961_1] | -
GLYCtpp: Glycerol transport via channel (periplasm) | Glycerol [cytosol] <=> Glycerol [periplasm] | several | - | none (spontaneous) | -
GSNt2pp: Guanosine transport in via proton symport (periplasm) | Guanosine [periplasm] + H+ [periplasm] => Guanosine [cytosol] + H+ [cytosol] | several | - | A4V02_RS08295 [WP_068961013_1] | -
H2Otpp: H2O transport via diffusion (periplasm) | H2O [periplasm] <=> H2O [cytosol] | several | - | A4V02_RS12840 [WP_068961774_1] (can also be spontaneous) | -
H2St1pp: H2s transport (periplasm) | Hydrogen sulfide [cytosol] => Hydrogen sulfide [periplasm] | several | - | none (spontaneous) | -
INOSTt4pp: Na+/myo-inositol symporter (periplasm) | Myo-Inositol [periplasm] + Sodium [periplasm] => Myo-Inositol [cytosol] + Sodium [cytosol] | several | - | A4V02_RS12670 [WP_068961744_1] | -
INSt2pp: Inosine transport in via proton symport (periplasm) | H+ [periplasm] + Inosine [periplasm] <=> H+ [cytosol] + Inosine [cytosol] | several | - | A4V02_RS08295 [WP_068961013_1] | -
K2L4Aabcpp: KDO(2)-lipid IV A transport via ABC system (periplasm) | ATP [cytosol] + H2O [cytosol] + KDO(2)-lipid IV(A) [cytosol] => ADP [cytosol] + H+ [cytosol] + Phosphate [cytosol] + KDO(2)-lipid IV(A) [periplasm] | several | - | A4V02_RS12050 [WP_068961638_1] | -
LALALGLUtpp: L-alanyl-L-glutamate transport in via proton symport (periplasm) | L-alanine-L-glutamate [periplasm] + H+ [periplasm] => L-alanine-L-glutamate [cytosol] + H+ [cytosol] | several | - | A4V02_RS09505 [WP_068961212_1] | -
MEOHtrpp: Methanol reversible transport via diffusion (periplasm) | Methanol [periplasm] <=> Methanol [cytosol] | several | - | none (spontaneous) | -
OXFOt4pp: Oxalate:Formate antiporter (periplasm) | Formate [cytosol] + Oxalate [periplasm] <=> Oxalate [cytosol] + Formate [periplasm] | several | - | - | -
PA120abcpp: Phosphatidate transport via ABC system (n-C12:0, periplasm) | ATP [cytosol] + H2O [cytosol] + 1,2-didodecanoyl-sn-glycerol 3-phosphate [cytosol] => ADP [cytosol] + H+ [cytosol] + Phosphate [cytosol] + 1,2-didodecanoyl-sn-glycerol 3-phosphate [periplasm] | several | - | A4V02_RS12050 [WP_068961638_1] | -
PA140abcpp: Phosphatidate transport via ABC system (n-C14:0, periplasm) | ATP [cytosol] + H2O [cytosol] + 1,2-ditetradecanoyl-sn-glycerol 3-phosphate [cytosol] => ADP [cytosol] + H+ [cytosol] + Phosphate [cytosol] + 1,2-ditetradecanoyl-sn-glycerol 3-phosphate [periplasm] | several | - | A4V02_RS12050 [WP_068961638_1] | -
PA141abcpp: Phosphatidate transport via ABC system (n-C14:1, periplasm) | ATP [cytosol] + H2O [cytosol] + 1,2-ditetradec-7-enoyl-sn-glycerol 3-phosphate [cytosol] => ADP [cytosol] + H+ [cytosol] + Phosphate [cytosol] + 1,2-ditetradec-7-enoyl-sn-glycerol 3-phosphate [periplasm] | several | - | A4V02_RS12050 [WP_068961638_1] | -
PA160abcpp: Phosphatidate transport via ABC system (n-C16:0, periplasm) | ATP [cytosol] + H2O [cytosol] + 1,2-dihexadecanoyl-sn-glycerol 3-phosphate [cytosol] => ADP [cytosol] + H+ [cytosol] + Phosphate [cytosol] + 1,2-dihexadecanoyl-sn-glycerol 3-phosphate [periplasm] | several | - | A4V02_RS12050 [WP_068961638_1] | -
PA161abcpp: Phosphatidate transport via ABC system (n-C16:1, periplasm) | ATP [cytosol] + H2O [cytosol] + 1,2-dihexadec-9-enoyl-sn-glycerol 3-phosphate [cytosol] => ADP [cytosol] + H+ [cytosol] + Phosphate [cytosol] + 1,2-dihexadec-9-enoyl-sn-glycerol 3-phosphate [periplasm] | several | - | A4V02_RS12050 [WP_068961638_1] | -
PA180abcpp: Phosphatidate transport via ABC system (n-C18:0, periplasm) | ATP [cytosol] + H2O [cytosol] + 1,2-dioctadecanoyl-sn-glycerol 3-phosphate [cytosol] => ADP [cytosol] + H+ [cytosol] + Phosphate [cytosol] + 1,2-dioctadecanoyl-sn-glycerol 3-phosphate [periplasm] | several | - | A4V02_RS12050 [WP_068961638_1] | -
PA181abcpp: Phosphatidate transport via ABC system (n-C18:1, periplasm) | ATP [cytosol] + H2O [cytosol] + 1,2-dioctadec-11-enoyl-sn-glycerol 3-phosphate [cytosol] => ADP [cytosol] + H+ [cytosol] + Phosphate [cytosol] + 1,2-dioctadec-11-enoyl-sn-glycerol 3-phosphate [periplasm] | several | - | A4V02_RS12050 [WP_068961638_1] | -
PE120abcpp: Phosphatidylethanolamine transport via ABC system (n-C12:0, periplasm) | ATP [cytosol] + H2O [cytosol] + Phosphatidylethanolamine (didodecanoyl, n-C12:0) [cytosol] => ADP [cytosol] + H+ [cytosol] + Phosphate [cytosol] + Phosphatidylethanolamine (didodecanoyl, n-C12:0) [periplasm] | several | - | A4V02_RS12050 [WP_068961638_1] | -
PE140abcpp: Phosphatidylethanolamine transport via ABC system (n-C14:0, periplasm) | ATP [cytosol] + H2O [cytosol] + Phosphatidylethanolamine (ditetradecanoyl, n-C14:0) [cytosol] => ADP [cytosol] + H+ [cytosol] + Phosphate [cytosol] + Phosphatidylethanolamine (ditetradecanoyl, n-C14:0) [periplasm] | several | - | A4V02_RS12050 [WP_068961638_1] | -
PE141abcpp: Phosphatidylethanolamine transport via ABC system (n-C14:1, periplasm) | ATP [cytosol] + H2O [cytosol] + Phosphatidylethanolamine (ditetradec-7-enoyl, n-C14:1) [cytosol] => ADP [cytosol] + H+ [cytosol] + Phosphate [cytosol] + Phosphatidylethanolamine (ditetradec-7-enoyl, n-C14:1) [periplasm] | several | - | A4V02_RS12050 [WP_068961638_1] | -
PE160abcpp: Phosphatidylethanolamine transport via ABC system (n-C16:0, periplasm) | ATP [cytosol] + H2O [cytosol] + Phosphatidylethanolamine (dihexadecanoyl, n-C16:0) [cytosol] => ADP [cytosol] + H+ [cytosol] + Phosphate [cytosol] + Phosphatidylethanolamine (dihexadecanoyl, n-C16:0) [periplasm] | several | - | A4V02_RS12050 [WP_068961638_1] | -
PE161abcpp: Phosphatidylethanolamine transport via ABC system (n-C16:1, periplasm) | ATP [cytosol] + H2O [cytosol] + Phosphatidylethanolamine (dihexadec-9enoyl, n-C16:1) [cytosol] => ADP [cytosol] + H+ [cytosol] + Phosphate [cytosol] + Phosphatidylethanolamine (dihexadec-9enoyl, n-C16:1) [periplasm] | several | - | A4V02_RS12050 [WP_068961638_1] | -
PE180abcpp: Phosphatidylethanolamine transport via ABC system (n-C18:0, periplasm) | ATP [cytosol] + H2O [cytosol] + Phosphatidylethanolamine (dioctadecanoyl, n-C18:0) [cytosol] => ADP [cytosol] + H+ [cytosol] + Phosphate [cytosol] + Phosphatidylethanolamine (dioctadecanoyl, n-C18:0) [periplasm] | several | - | A4V02_RS12050 [WP_068961638_1] | -
PE181abcpp: Phosphatidylethanolamine transport via ABC system (n-C18:1, periplasm) | ATP [cytosol] + H2O [cytosol] + Phosphatidylethanolamine (dioctadec-11-enoyl, n-C18:1) [cytosol] => ADP [cytosol] + H+ [cytosol] + Phosphate [cytosol] + Phosphatidylethanolamine (dioctadec-11-enoyl, n-C18:1) [periplasm] | several | - | A4V02_RS12050 [WP_068961638_1] | -
PG120abcpp: Phosphatidylglycerol transport via ABC system (n-C12:0, periplasm) | ATP [cytosol] + H2O [cytosol] + Phosphatidylglycerol (didodecanoyl, n-C12:0) [cytosol] => ADP [cytosol] + H+ [cytosol] + Phosphate [cytosol] + Phosphatidylglycerol (didodecanoyl, n-C12:0) [periplasm] | several | - | A4V02_RS12050 [WP_068961638_1] | -
PG140abcpp: Phosphatidylglycerol transport via ABC system (n-C14:0, periplasm) | ATP [cytosol] + H2O [cytosol] + Phosphatidylglycerol (ditetradecanoyl, n-C14:0) [cytosol] => ADP [cytosol] + H+ [cytosol] + Phosphate [cytosol] + Phosphatidylglycerol (ditetradecanoyl, n-C14:0) [periplasm] | several | - | A4V02_RS12050 [WP_068961638_1] | -
PG141abcpp: Phosphatidylglycerol transport via ABC system (n-C14:1, periplasm) | ATP [cytosol] + H2O [cytosol] + Phosphatidylglycerol (ditetradec-7-enoyl, n-C14:1) [cytosol] => ADP [cytosol] + H+ [cytosol] + Phosphate [cytosol] + Phosphatidylglycerol (ditetradec-7-enoyl, n-C14:1) [periplasm] | several | - | A4V02_RS12050 [WP_068961638_1] | -
PG160abcpp: Phosphatidylglycerol transport via ABC system (n-C16:0, periplasm) | ATP [cytosol] + H2O [cytosol] + Phosphatidylglycerol (dihexadecanoyl, n-C16:0) [cytosol] => ADP [cytosol] + H+ [cytosol] + Phosphate [cytosol] + Phosphatidylglycerol (dihexadecanoyl, n-C16:0) [periplasm] | several | - | A4V02_RS12050 [WP_068961638_1] | -
PG161abcpp: Phosphatidylglycerol transport via ABC system (n-C16:1, periplasm) | ATP [cytosol] + H2O [cytosol] + Phosphatidylglycerol (dihexadec-9-enoyl, n-C16:1) [cytosol] => ADP [cytosol] + H+ [cytosol] + Phosphate [cytosol] + Phosphatidylglycerol (dihexadec-9-enoyl, n-C16:1) [periplasm] | several | - | A4V02_RS12050 [WP_068961638_1] | -
PG180abcpp: Phosphatidylglycerol transport via ABC system (n-C18:0, periplasm) | ATP [cytosol] + H2O [cytosol] + Phosphatidylglycerol (dioctadecanoyl, n-C18:0) [cytosol] => ADP [cytosol] + H+ [cytosol] + Phosphate [cytosol] + Phosphatidylglycerol (dioctadecanoyl, n-C18:0) [periplasm] | several | - | A4V02_RS12050 [WP_068961638_1] | -
PG181abcpp: Phosphatidylglycerol transport via ABC system (n-C18:1, periplasm) | ATP [cytosol] + H2O [cytosol] + Phosphatidylglycerol (dioctadec-11-enoyl, n-C18:1) [cytosol] => ADP [cytosol] + H+ [cytosol] + Phosphate [cytosol] + Phosphatidylglycerol (dioctadec-11-enoyl, n-C18:1) [periplasm] | several | - | A4V02_RS12050 [WP_068961638_1] | -
PGP120abcpp: Phosphatidylglycerophosphate transport via ABC system (n-C12:0, periplasm) | ATP [cytosol] + H2O [cytosol] + Phosphatidylglycerophosphate (didodecanoyl, n-C12:0) [cytosol] => ADP [cytosol] + H+ [cytosol] + Phosphate [cytosol] + Phosphatidylglycerophosphate (didodecanoyl, n-C12:0) [periplasm] | several | - | A4V02_RS12050 [WP_068961638_1] | -
PGP140abcpp: Phosphatidylglycerophosphate transport via ABC system (n-C14:0, periplasm) | ATP [cytosol] + H2O [cytosol] + Phosphatidylglycerophosphate (ditetradecanoyl, n-C14:0) [cytosol] => ADP [cytosol] + H+ [cytosol] + Phosphate [cytosol] + Phosphatidylglycerophosphate (ditetradecanoyl, n-C14:0) [periplasm] | several | - | A4V02_RS12050 [WP_068961638_1] | -
PGP160abcpp: Phosphatidylglycerophosphate transport via ABC system (n-C16:0, periplasm) | ATP [cytosol] + H2O [cytosol] + Phosphatidylglycerophosphate (dihexadecanoyl, n-C16:0) [cytosol] => ADP [cytosol] + H+ [cytosol] + Phosphate [cytosol] + Phosphatidylglycerophosphate (dihexadecanoyl, n-C16:0) [periplasm] | several | - | A4V02_RS12050 [WP_068961638_1] | -
PGP161abcpp: Phosphatidylglycerophosphate transport via ABC system (n-C16:1, periplasm) | ATP [cytosol] + H2O [cytosol] + Phosphatidylglycerophosphate (dihexadec-9-enoyl, n-C16:1) [cytosol] => ADP [cytosol] + H+ [cytosol] + Phosphate [cytosol] + Phosphatidylglycerophosphate (dihexadec-9-enoyl, n-C16:1) [periplasm] | several | - | A4V02_RS12050 [WP_068961638_1] | -
PGP180abcpp: Phosphatidylglycerophosphate transport via ABC system (n-C18:0, periplasm) | ATP [cytosol] + H2O [cytosol] + Phosphatidylglycerophosphate (dioctadecanoyl, n-C18:0) [cytosol] => ADP [cytosol] + H+ [cytosol] + Phosphate [cytosol] + Phosphatidylglycerophosphate (dioctadecanoyl, n-C18:0) [periplasm] | several | - | A4V02_RS12050 [WP_068961638_1] | -
PGP181abcpp: Phosphatidylglycerophosphate transport via ABC system (n-C18:1, periplasm) | ATP [cytosol] + H2O [cytosol] + Phosphatidylglycerophosphate (dioctadec-11-enoyl, n-C18:1) [cytosol] => ADP [cytosol] + H+ [cytosol] + Phosphate [cytosol] + Phosphatidylglycerophosphate (dioctadec-11-enoyl, n-C18:1) [periplasm] | several | - | A4V02_RS12050 [WP_068961638_1] | -
PPAt4pp: Na+/Propionate symporter (periplasm) | Sodium [periplasm] + Propionate (n-C3:0) [periplasm] => Sodium [cytosol] + Propionate (n-C3:0) [cytosol] | several | - | - | -
PROGLYabcpp: L-Prolinylglycine (Pro-Gly) transport via ABC system (periplasm) | ATP [cytosol] + H2O [cytosol] + L-Prolinylglycine [periplasm] => ADP [cytosol] + H+ [cytosol] + Phosphate [cytosol] + L-Prolinylglycine [cytosol] | several | - | - | -
TARTRDtpp: D Tartrate facilitated transport periplasm | D-tartrate [periplasm] <=> D-tartrate [cytosol] | several | - | - | -
THMDt2pp: Thymidine transport in via proton symport (periplasm) | H+ [periplasm] + Thymidine [periplasm] <=> H+ [cytosol] + Thymidine [cytosol] | several | - | A4V02_RS08295 [WP_068961013_1] | -
UREAtpp: Urea transport via facilitate diffusion (periplasm) | Urea [periplasm] <=> Urea [cytosol] | several | - | A4V02_RS02715 [WP_068960114_1] | -
URIt2pp: Uridine transport in via proton symport (periplasm) | H+ [periplasm] + Uridine [periplasm] <=> H+ [cytosol] + Uridine [cytosol] | several | - | A4V02_RS08295 [WP_068961013_1] | -
XTSNt2rpp: Xanthosine transport via proton symport (periplasm) | H+ [periplasm] + Xanthosine [periplasm] <=> H+ [cytosol] + Xanthosine [cytosol] | several | - | A4V02_RS08295 [WP_068961013_1] | -
XYLt2pp: D-xylose transport in via proton symport (periplasm) | H+ [periplasm] + D-Xylose [periplasm] => H+ [cytosol] + D-Xylose [cytosol] | several | - | xylE [WP_068959691_1] | -
CRO4abcpp: Chromate transport via ABC system (periplasm) | ATP [cytosol] + H2O [cytosol] + Chromate [periplasm] => ADP [cytosol] + H+ [cytosol] + Phosphate [cytosol] + Chromate [cytosol] | several | - | - | -
CRO4t3pp: Chromate transport out via proton antiport (cytoplasm to periplasm) | H+ [periplasm] + Chromate [cytosol] => H+ [cytosol] + Chromate [periplasm] | several | - | A4V02_RS00790 [WP_068959822_1] and WP_084274193.1 | -
DARBt2rpp: D-arabinose transport via proton symport (periplasm) | H+ [periplasm] + D Arabinose [periplasm] => H+ [cytosol] + D Arabinose [cytosol] | several | - | - | -
DARBt3ipp: D-arabinose transport via proton antiport (periplasm) | H+ [periplasm] + D Arabinose [cytosol] => H+ [cytosol] + D Arabinose [periplasm] | several | - | A4V02_RS12680 [WP_068961746_1] | -
INDOLEt2pp: Indole transport via proton symport, irreversible (periplasm) | H+ [cytosol] + Indole [cytosol] => H+ [periplasm] + Indole [periplasm] | several | - | A4V02_RS01790 [WP_068959977_1] or (A4V02_RS01790 [WP_068959977_1] and A4V02_RS01795 [WP_068959978_1]) or (A4V02_RS01790 [WP_068959977_1] and A4V02_RS01795 [WP_068959978_1] and WP_068960439.1) | -
INDOLEt2rpp: Indole transport via proton symport, reversible (periplasm) | H+ [periplasm] + Indole [periplasm] <=> H+ [cytosol] + Indole [cytosol] | several | - | - | -
NH4t4pp: Ammonium transport out via K+ antiport (periplasm) | Potassium [cytosol] + Ammonium [periplasm] => Ammonium [cytosol] + Potassium [periplasm] | several | - | A4V02_RS02235 [WP_068960037_1] | -
NI2t4pp: Nickel transport out via antiport (periplasm) | Nickel [cytosol] + H+ [periplasm] + Potassium [periplasm] => H+ [cytosol] + Potassium [cytosol] + Nickel [periplasm] | several | - | - | -

Genes: A4V02_RS08295, A4V02_RS00790, WP_084274193.1, WP_068962004.1, A4V02_RS12680, fucP, A4V02_RS03115, A4V02_RS10510, A4V02_RS13295, A4V02_RS01695, A4V02_RS12840, A4V02_RS01790, A4V02_RS01795, WP_068960439.1, A4V02_RS12670, A4V02_RS12050, A4V02_RS09505, A4V02_RS02235, A4V02_RS02715, xylE